Pathway: Valine, leucine and isoleucine degradation - Francisella tularensis subsp. holarctica LVS
KEGG pathway ftl00280
Organism: Francisella tularensis subsp. holarctica LVS (Prokaryotes > Bacteria > other Gammaproteobacteria > Francisella)
Genes are placed on KEGG's reference pathway by orthology. The organism may not use every step.
Class: Metabolism > Amino acid metabolism

## Reactions
- L-Leucine <=> 4-Methyl-2-oxopentanoate. L-Leucine + 2-Oxoglutarate <=> 4-Methyl-2-oxopentanoate + L-Glutamate (R01090, EC 2.6.1.42). Catalysed by branched-chain amino acid aminotransferase: FTL_0131.
- Enzyme N6-(dihydrolipoyl)lysine => Enzyme N6-(lipoyl)lysine. Enzyme N6-(dihydrolipoyl)lysine + NAD+ <=> Enzyme N6-(lipoyl)lysine + NADH + H+ (R07618, EC 1.8.1.4). Catalysed by dihydrolipoyl dehydrogenase: FTL_0311.
- 2-Methylacetoacetyl-CoA => Propanoyl-CoA + Acetyl-CoA. Propanoyl-CoA + Acetyl-CoA <=> CoA + 2-Methylacetoacetyl-CoA (R00927, EC 2.3.1.16). Catalysed by acetyl-CoA acyltransferase: FTL_0583.
- Acetyl-CoA <=> Acetoacetyl-CoA. 2 Acetyl-CoA <=> CoA + Acetoacetyl-CoA (R00238, EC 2.3.1.16). Catalysed by acetyl-CoA acyltransferase: FTL_0583.
- (S)-3-Hydroxyisobutyrate <=> (S)-Methylmalonate semialdehyde. (S)-3-Hydroxyisobutyrate + NAD+ <=> (S)-Methylmalonate semialdehyde + NADH + H+ (R05066, EC 1.1.1.31). Catalysed by 3-hydroxyisobutyrate dehydrogenase: FTL_0026, FTL_0027.
- (S)-Methylmalonate semialdehyde => Methylmalonate. (S)-Methylmalonate semialdehyde + NAD+ + H2O <=> Methylmalonate + NADH + H+ (R03869, EC 1.2.1.3). Catalysed by aldehyde dehydrogenase (NAD+): FTL_1009.
- L-Valine <=> 3-Methyl-2-oxobutanoic acid. L-Valine + 2-Oxoglutarate <=> 3-Methyl-2-oxobutanoic acid + L-Glutamate (R01214, EC 2.6.1.42). Catalysed by branched-chain amino acid aminotransferase: FTL_0131.
- L-Isoleucine <=> (S)-3-Methyl-2-oxopentanoic acid. L-Isoleucine + 2-Oxoglutarate <=> (S)-3-Methyl-2-oxopentanoic acid + L-Glutamate (R02199, EC 2.6.1.42). Catalysed by branched-chain amino acid aminotransferase: FTL_0131.
